# Galactose Degradation/Leloir Pathway (SMP0426244)

Organism: Campylobacter hominis ATCC BAA-381
Category: Metabolite Pathway / Metabolic
Propagated by homology from SMP0000903

## Summary
The degradation of galactose, also known as Leloir pathway, requires 3 main enzymes once Beta-D-galactose has been converted to galactose through an Aldose-1-epimerase. These are: galactokinase , galactose-1-phosphate uridylyltransferase and UDP-glucose 4-epimerase. Beta-D-galactose can be uptaken from the environment through a galactose proton symporter. It can also be produced by lactose degradation involving a lactose permease to uptake lactose from the environment and a beta-galactosidase to turn lactose into Beta-D-galactose. Galactose is degraded through the following process: Beta-D-galactose is introduced into the cytoplasm through a galactose proton symporter, or it can be synthesized from an alpha lactose that is introduced into the cytoplasm through a lactose permease. Alpha lactose interacts with water through a beta-galactosidase resulting in a beta-D-glucose and beta-D-galactose. Beta-D-galactose is isomerized into D-galactose. D-Galactose undergoes phosphorylation through a galactokinase, hence producing galactose 1 phosphate. On the other side of the pathway, a gluose-1-phosphate (product of the interaction of alpha-D-glucose 6-phosphate with a phosphoglucomutase resulting in a alpha-D-glucose-1-phosphate, an isomer of Glucose 1-phosphate, or an isomer of Beta-D-glucose 1-phosphate) interacts with UTP and a hydrogen ion in order to produce a uridine diphosphate glucose. This is followed by the interaction of galactose-1-phosphate with an established amount of uridine diphosphate glucose through a galactose-1-phosphate uridylyltransferase, which in turn output a glucose-1-phosphate and a uridine diphosphate galactose. The glucose -1-phosphate is transformed into a uridine diphosphate glucose through UTP--glucose-1-phosphate uridylyltransferase. The product, uridine diphosphate glucose, can undergo a reversible reaction in which it can be turned into uridine diphosphategalactose through an UDP-glucose 4-epimerase, and so the cycle can keep going as long as more lactose or galactose is imported into the cell.